AGORA2 Helicobacter pylori Hp H 24: Lysine metabolism
Organism: Helicobacter pylori Hp H 24
13 reactions and 17 genes.
Reactions are grouped by the subsystem they have in other AGORA2 strains.

1. Lysine biosynthesis AAA pathway 2/AcetylCoA to Lysine
   N2-Acetyl-L-aminoadipyl-delta-phosphate + NADPH => N2-Acetyl-L-aminoadipate semialdehyde + NADP+ + phosphate  (cytoplasm)
   Genes: WP_000860875.1 or DV44_RS09230

2. N2-(D-1-carboxylethyl)-L-lysine:NADP+ oxidoreductase (L-lysine-forming)
   H2O + Lysopine + NADP+ <=> H+ + L-lysine + NADPH + Pyruvate  (cytoplasm)
   Genes: WP_000404544.1 or DV44_RS09080

3. lysine decarboxylase, EC 4.1.1.18
   H+ + L-lysine => 1,5-Diaminopentane + CO2  (cytoplasm)
   Genes: WP_001158533.1 or DV44_RS06155

4. 4-hydroxy-tetrahydrodipicolinate synthase
   L-Aspartate 4-semialdehyde + Pyruvate <=> 4-hydroxy-tetrahydrodipicolinate + H2O + H+  (cytoplasm)
   Genes: 992039.3.629.peg

5. 4-hydroxy-tetrahydrodipicolinate reductase
   4-hydroxy-tetrahydrodipicolinate + H+ + NADH <=> H2O + NAD+ + 2,3,4,5-Tetrahydrodipicolinate  (cytoplasm)
   Genes: 992039.3.686.peg

6. tetrahydrodipicolinate succinylase, EC 2.3.1.117
   H2O + Succinyl-CoA + 2,3,4,5-Tetrahydrodipicolinate => CoA + N-Succinyl-2-L-amino-6-oxoheptanedioate  (cytoplasm)
   Genes: 992039.3.896.peg

7. succinyldiaminopimelate transaminase, EC 2.6.1.17
   2-Oxoglutarate + N-Succinyl-LL-2,6-diaminoheptanedioate <=> L-glutamate + N-Succinyl-2-L-amino-6-oxoheptanedioate  (cytoplasm)
   Genes: 992039.3.894_9.peg

8. N6-(L-1,3-Dicarboxypropyl)-L-lysine:NAD+ oxidoreductase
   H2O + NAD+ + L-saccharopinate(1-) <=> L-allysine + L-glutamate + H+ + NADH  (cytoplasm)
   Genes: WP_000557656.1

9. N-acetyl-L,L-diaminopimelate deacetylase, EC 3.5.1.47
   H2O + N6-Acetyl-LL-2,6-diaminoheptanedioate <=> LL-2,6-Diaminoheptanedioate + Acetate  (cytoplasm)
   Genes: 992039.3.829_17.peg

10. diaminopimelate epimerase, EC 5.1.1.7
   LL-2,6-Diaminoheptanedioate <=> meso-2,6-Diaminoheptanedioate  (cytoplasm)
   Genes: DV44_RS06415 or WP_000232410.1

11. diaminopimelate decarboxylase, EC 4.1.1.20
   meso-2,6-Diaminoheptanedioate + H+ => CO2 + L-lysine  (cytoplasm)
   Genes: 992039.3.625_21.peg

12. succinyl-diaminopimelate desuccinylase, EC 3.5.1.18
   H2O + N-Succinyl-LL-2,6-diaminoheptanedioate => LL-2,6-Diaminoheptanedioate + Succinate  (cytoplasm)
   Genes: 992039.3.405.peg

13. rxn01421
   2-oxoadipate(2-) + NAD+ + Ammonium <=> 2-aminomuconate(2-) + H2O + H+ + NADH  (cytoplasm)
   Genes: WP_001169419.1

Genes: 992039.3.686.peg, 992039.3.629.peg, WP_000860875.1, DV44_RS09230, WP_000404544.1, DV44_RS09080, 992039.3.829_17.peg, 992039.3.625_21.peg, DV44_RS06415, WP_000232410.1, WP_001158533.1, DV44_RS06155, WP_000557656.1, 992039.3.405.peg, 992039.3.894_9.peg, 992039.3.896.peg, WP_001169419.1